A KEGG organism pathway
Organism: Capnocytophaga sp. oral taxon 902 (Prokaryotes > Bacteria > Bacteroidota > Capnocytophaga)
Projected from a reference pathway through KEGG orthologs, so not all of it need apply to this organism.

[Reactions]
L-Tyrosine <=> 3-(4-Hydroxyphenyl)pyruvate. L-Tyrosine + 2-Oxoglutarate <=> 3-(4-Hydroxyphenyl)pyruvate + L-Glutamate (R00734, EC 2.6.1.1). Catalysed by aspartate aminotransferase: HW278_10345, HW278_11275.
Prephenate => 3-(4-Hydroxyphenyl)pyruvate. Prephenate + NAD+ <=> 3-(4-Hydroxyphenyl)pyruvate + CO2 + NADH + H+ (R01728, EC 1.3.1.12). Catalysed by prephenate dehydrogenase: HW278_09275.

Name of this pathway: Novobiocin biosynthesis - Capnocytophaga sp. oral taxon 902
KEGG pathway capo00401
Class: Metabolism > Biosynthesis of other secondary metabolites
